One subsystem of ModelinRefCondition_4h2oglt_c (bgoli/cbmpy-dev), a genome-scale metabolic model of an organism or community that the file does not name: 3 reactions.
The model file names no subsystems; reactions are grouped by the subsystem or pathway that their identifiers have in BiGG, VMH, KEGG or MetaCyc, so a group may be only a fragment of its pathway.

1. GDP-L-fucose synthase, EC 1.1.1.271
   H+ + NADPH + GDP-4-dehydro-6-deoxy-D-mannose => NADP+ + GDP-L-fucose  (cytosol)

2. D-Fructose 1-phosphate D-glyceraldehyde-3-phosphate-lyase, EC 4.1.2.13
   D-Fructose 1-phosphate <=> D-Glyceraldehyde + Dihydroxyacetone phosphate  (cytosol)

3. mannose-1-phosphate guanylyltransferase, EC 2.7.7.13
   H+ + GTP + D-Mannose 1-phosphate => Diphosphate + GDP-D-mannose  (cytosol)

Subsystem: Fructose and mannose metabolism